Cardiolipin Biosynthesis CL(22:5(4Z,7Z,10Z,13Z,16Z)/22:6(4Z,7Z,10Z,13Z,16Z,19Z)/20:3(11Z,14Z,17Z)/18:4(6Z,9Z,12Z,15Z)) (SMP0344487)

Organism: Mus musculus
Category: Metabolite Pathway / Metabolic

Summary
Cardiolipin (CL) is an important component of the inner mitochondrial membrane where it constitutes about 20% of the total lipid composition. It is essential for the optimal function of numerous enzymes that are involved in mitochondrial energy metabolism (Wikipedia). Cardiolipin biosynthesis occurs mainly in the mitochondria, but there also exists an alternative synthesis route for CDP-diacylglycerol that takes place in the endoplasmic reticulum. This second route may supplement this pathway. All membrane-localized enzymes are coloured dark green in the image. First, dihydroxyacetone phosphate (or glycerone phosphate) from glycolysis is used by the cytosolic enzyme glycerol-3-phosphate dehydrogenase [NAD(+)] to synthesize sn-glycerol 3-phosphate. Second, the mitochondrial outer membrane enzyme glycerol-3-phosphate acyltransferase esterifies an acyl-group to the sn-1 position of sn-glycerol 3-phosphate to form 1-acyl-sn-glycerol 3-phosphate (lysophosphatidic acid or LPA). Third, the enzyme 1-acyl-sn-glycerol-3-phosphate acyltransferase converts LPA into phosphatidic acid (PA or 1,2-diacyl-sn-glycerol 3-phosphate) by esterifying an acyl-group to the sn-2 position of the glycerol backbone. PA is then transferred to the inner mitochondrial membrane to continue cardiolipin synthesis. Fourth, magnesium-dependent phosphatidate cytidylyltransferase catalyzes the conversion of PA into CDP-diacylglycerol. Fifth, CDP-diacylglycerol--glycerol-3-phosphate 3-phosphatidyltransferase synthesizes phosphatidylglycerophosphate (PGP). Sixth, phosphatidylglycerophosphatase and protein-tyrosine phosphatase dephosphorylates PGP to form phosphatidylglycerol (PG). Last, cardiolipin synthase catalyzes the synthesis of cardiolipin by transferring a phosphatidyl group from a second CDP-diacylglycerol to PG. It requires a divalent metal cation cofactor.

Proteins
Glycerol-3-phosphate dehydrogenase [NAD(+)], cytoplasmic (Gpd1, P13707); Glycerol-3-phosphate dehydrogenase [NAD(+)], cytoplasmic (Gpd1, Q5DTS5); 1-Acyl-sn-glycerol-3-phosphate acyltransferase epsilon (Agpat5, Q9D1E8); 1-acyl-sn-glycerol-3-phosphate acyltransferase epsilon (Agpat5, Q8CGN6); Phosphatidate cytidylyltransferase 2 (Cds2, Q99L43); Phosphatidate cytidylyltransferase 2 (Cds2, Q6NSU1); CDP-diacylglycerol--glycerol-3-phosphate 3-phosphatidyltransferase, mitochondrial (Pgs1, Q8BHF7); CDP-diacylglycerol--glycerol-3-phosphate 3-phosphatidyltransferase, mitochondrial (Pgs1, Q8R4R7); Phosphatidylglycerophosphatase and protein-tyrosine phosphatase 1 (Ptpmt1, Q66GT5); Phosphatidylglycerophosphatase and protein-tyrosine phosphatase 1 (Ptpmt1, Q9D622); Glycerol-3-phosphate acyltransferase; Cardiolipin synthase

Genes in the diagram
Gpam, Crls1

Metabolites
CDP-DG(22:5(4Z,7Z,10Z,13Z,16Z)/22:6(4Z,7Z,10Z,13Z,16Z,19Z)); Coenzyme A; Cytidine monophosphate; Cytidine triphosphate; Dihydroxyacetone phosphate; Docosahexaenoyl-CoA; Glycerol 3-phosphate; Hydrogen Ion; LysoPA(22:5(4Z,7Z,10Z,13Z,16Z)/0:0); NAD; NADH; Osbondoyl-CoA; PA(22:5(4Z,7Z,10Z,13Z,16Z)/22:6(4Z,7Z,10Z,13Z,16Z,19Z)); PG(16:0/16:0); PGP(22:5(4Z,7Z,10Z,13Z,16Z)/22:6(4Z,7Z,10Z,13Z,16Z,19Z)); Phosphate; Pyrophosphate; Water

Reactions among these elements
1. Dihydroxyacetone phosphate + NADH => Glycerol 3-phosphate + NAD; catalyst: Glycerol-3-phosphate dehydrogenase [NAD(+)], cytoplasmic (Gpd1)
2. Osbondoyl-CoA + Glycerol 3-phosphate => Coenzyme A + LysoPA(22:5(4Z,7Z,10Z,13Z,16Z)/0:0); catalyst: Glycerol-3-phosphate acyltransferase (Gpam)
3. LysoPA(22:5(4Z,7Z,10Z,13Z,16Z)/0:0) + Docosahexaenoyl-CoA => PA(22:5(4Z,7Z,10Z,13Z,16Z)/22:6(4Z,7Z,10Z,13Z,16Z,19Z)) + Coenzyme A; catalyst: 1-Acyl-sn-glycerol-3-phosphate acyltransferase epsilon (Agpat5)
4. Cytidine triphosphate + PA(22:5(4Z,7Z,10Z,13Z,16Z)/22:6(4Z,7Z,10Z,13Z,16Z,19Z)) => Pyrophosphate + CDP-DG(22:5(4Z,7Z,10Z,13Z,16Z)/22:6(4Z,7Z,10Z,13Z,16Z,19Z)); catalyst: Phosphatidate cytidylyltransferase 2 (Cds2)
5. CDP-DG(22:5(4Z,7Z,10Z,13Z,16Z)/22:6(4Z,7Z,10Z,13Z,16Z,19Z)) + Glycerol 3-phosphate => PGP(22:5(4Z,7Z,10Z,13Z,16Z)/22:6(4Z,7Z,10Z,13Z,16Z,19Z)) + Cytidine monophosphate; catalyst: CDP-diacylglycerol--glycerol-3-phosphate 3-phosphatidyltransferase, mitochondrial (Pgs1)

References
PMID 3027100, PMID 3755721, PMID 3015943, PMID 1721057, PMID 16682971, PMID 16141072